One subsystem of Path2Models BMID000000140584, a genome-scale metabolic model of Clostridium botulinum BKT015925: 23 reactions and 33 genes.
The model assigns no subsystems; reactions are grouped by the KEGG pathway of their KEGG reaction, so a group may be only a fragment of its pathway. Arrows are two-way because the pipeline did not curate directions.

1. Acetyl-CoA:acetyl-CoA C-acetyltransferase, EC 2.3.1.16, 2.3.1.9
   CoA + acetoacetyl-CoA(4-) <-> 2 acetyl-CoA(4-)  (intracellular)
   Genes: CbC4_1347 or CbC4_2271 or CbC4_2339

2. Acetyl-CoA:formate C-acetyltransferase, EC 1.97.1.4, 2.3.1.54
   CoA + pyruvate <-> acetyl-CoA(4-) + formate  (intracellular)
   Genes: CbC4_0337 or CbC4_1610 or CbC4_1734 or CbC4_1793 or CbC4_2142 or MetaCyc_GHKW_360_MONOMER or MetaCyc_GHKW_1641_MONOMER or MetaCyc_GHKW_1765_MONOMER or MetaCyc_GHKW_1823_MONOMER or MetaCyc_GHKW_2180_MONOMER

3. Butanoyl-CoA:acetate CoA-transferase, EC 2.8.3.8
   acetyl-CoA(4-) + butyrate <-> butanoyl-CoA + acetate  (intracellular)
   Genes: CbC4_2026 or MetaCyc_GHKW_2059_MONOMER

4. acetyl-CoA: 4-hydroxybutanoate CoA transferase, EC 2.8.3.-
   acetyl-CoA(4-) + 4-hydroxybutyrate <-> 4-hydroxybutyryl-CoA(4-) + acetate  (intracellular)

5. 4-hydroxybutanoyl-CoA hydro-lyase, EC 4.2.1.120
   H2O + vinylacetyl-CoA(4-) <-> 4-hydroxybutyryl-CoA(4-)  (intracellular)

6. Butanoyl-CoA:oxygen 2-oxidoreductase, EC 1.3.3.6, 1.3.8.1, 1.3.8.7, 1.3.99.-, 1.3.99.2, 1.3.99.3
   H(+) + crotonoyl-CoA(4-) + FADH2 <-> H(+) + butanoyl-CoA + FAD  (intracellular)
   Genes: CbC4_1602

7. Butanoyl-CoA:(acceptor) 2,3-oxidoreductase, EC 1.3.1.44, 1.3.8.1, 1.3.99.2
   H(+) + NADH(2-) + crotonoyl-CoA(4-) <-> butanoyl-CoA + NAD(+)  (intracellular)
   Genes: CbC4_1602

8. butanal:NAD+ oxidoreductase (CoA-acylating), EC 1.2.1.10, 1.2.1.57
   H(+) + NADH(2-) + butanoyl-CoA <-> butanal + CoA + NAD(+)  (intracellular)
   Genes: CbC4_1726

9. R03544, EC 1.1.1.-
   H(+) + NADH(2-) + butanal <-> butan-1-ol + NAD(+)  (intracellular)
   Genes: CbC4_0698 or MetaCyc_GHKW_722_MONOMER

10. R03545, EC 1.1.1.-
   H(+) + butanal + NADPH <-> butan-1-ol + NADP(+)  (intracellular)
   Genes: CbC4_0698 or MetaCyc_GHKW_2275_MONOMER

11. (S)-3-Hydroxybutanoyl-CoA:NADP+ oxidoreductase, EC 1.1.1.157, 1.1.1.35
   H(+) + acetoacetyl-CoA(4-) + NADPH <-> (S)-3-hydroxybutanoyl-CoA(4-) + NADP(+)  (intracellular)
   Genes: CbC4_2217 or CbC4_2340

12. (S)-3-Hydroxybutanoyl-CoA hydro-lyase, EC 4.2.1.-, 4.2.1.116, 4.2.1.17, 4.2.1.55
   H2O + crotonoyl-CoA(4-) <-> (S)-3-hydroxybutanoyl-CoA(4-)  (intracellular)
   Genes: CbC4_1599 or CbC4_2221

13. (S)-3-Hydroxybutanoyl-CoA:NAD+ oxidoreductase, EC 1.1.1.157, 1.1.1.211, 1.1.1.35
   H(+) + NADH(2-) + acetoacetyl-CoA(4-) <-> (S)-3-hydroxybutanoyl-CoA(4-) + NAD(+)  (intracellular)
   Genes: CbC4_2217 or CbC4_2340

14. 4-Hydroxybutanoate:NAD+ oxidoreductase, EC 1.1.1.61
   H(+) + NADH(2-) + 4-oxobutanoate <-> 4-hydroxybutyrate + NAD(+)  (intracellular)
   Genes: MetaCyc_GHKW_1986_MONOMER

15. butanal:NADP+ oxidoreductase (CoA-acylating), EC 1.2.1.10, 1.2.1.57
   H(+) + butanoyl-CoA + NADPH <-> butanal + CoA + NADP(+)  (intracellular)
   Genes: MetaCyc_GHKW_1757_MONOMER

16. Butanoate:CoA ligase (AMP-forming), EC 6.2.1.2, 6.2.1.30
   diphosphate(3-) + AMP + butanoyl-CoA <-> CoA + ATP + butyrate  (intracellular)
   Genes: CbC4_2026

17. pyruvate:ferredoxin 2-oxidoreductase (CoA-acetylating), EC 1.2.7.-, 1.2.7.1
   H(+) + CO(2) + reduced ferredoxin + acetyl-CoA(4-) <-> CoA + oxidized ferredoxin + pyruvate  (intracellular)
   Genes: CbC4_1075 or CbC4_0337 or CbC4_1610 or CbC4_1734 or CbC4_1793 or CbC4_2142 or MetaCyc_GHKW_1107_MONOMER

18. R03937, EC 4.2.1.-
   4 H(+) + H2O + trans-glutaconyl-CoA <-> 3 H(+) + 2-Hydroxyglutaryl-CoA  (intracellular)
   Genes: MetaCyc_GHKW_509_MONOMER

19. Glutaconyl-1-CoA carboxy-lyase, EC 1.3.8.6, 4.1.1.70
   H(+) + trans-glutaconyl-CoA <-> CO(2) + crotonoyl-CoA(4-)  (intracellular)

20. (3R)-3-Hydroxybutanoyl-CoA hydro-lyase, EC 1.1.1.36, 4.2.1.55
   H2O + crotonoyl-CoA(4-) <-> (R)-3-hydroxybutanoyl-CoA(4-)  (intracellular)
   Genes: CbC4_1599 or CbC4_2221 or MetaCyc_GHKW_1630_MONOMER or MetaCyc_GHKW_2281_MONOMER

21. Vinylacetyl-CoA delta3-delta2-isomerase, EC 5.3.3.3
   crotonoyl-CoA(4-) <-> vinylacetyl-CoA(4-)  (intracellular)

22. L-glutamate 1-carboxy-lyase (4-aminobutanoate-forming), EC 4.1.1.15, 4.1.1.19
   H(+) + L-glutamate <-> CO(2) + 4-aminobutanoate  (intracellular)
   Genes: MetaCyc_GHKW_208_MONOMER

23. 4-aminobutanoate:2-oxoglutarate aminotransferase, EC 2.6.1.19
   4-oxobutanoate + L-glutamate <-> 4-aminobutanoate + 2-oxoglutarate  (intracellular)
   Genes: MetaCyc_GHKW_661_MONOMER

Subsystem: Butanoate metabolism